AGORA2 Mycobacterium avium subsp paratuberculosis K 10: Purine catabolism
Organism: Mycobacterium avium subsp paratuberculosis K 10
12 reactions and 15 genes.
Reactions are grouped by the subsystem they have in other AGORA2 strains.

- 5-amino-1-(5-phospho-D-ribosyl)imidazole-4-carboxylate + proton → 5-amino-1-(5-phospho-D-ribosyl)imidazole + Carbon dioxide in the cytoplasm. 5aizc decarboxylase (EC 4.1.1.21), encoded by (MAP_RS17450 and MAP_RS17445) or MAP_RS17450 or MAP_RS17445.
- 5-Hydroxyisourate + Water ⇌ 5-Hydroxy-2-oxo-4-ureido-2,5-dihydro-1H-imidazole-5-carboxylate + proton in the cytoplasm. 5-Hydroxyisourate amidohydrolase, encoded by WP_003872563.1 or MAP_RS05685.
- Adenosine + Water + proton → Inosine + Ammonium in the cytoplasm. Adenosine Deaminase (EC 3.5.4.4), encoded by MAP_RS17675 or WP_009978822.1.
- Inosine + hydrogenphosphate ⇌ Hypoxanthine + alpha-D-Ribose 1-phosphate in the cytoplasm. Purine-Nucleoside Phosphorylase (Inosine) (EC 2.4.2.1, 2.4.2.15), encoded by MAP_RS17630 or WP_003878986.1 or WP_003877730.1.
- Deoxyinosine + hydrogenphosphate ⇌ 2-Deoxy-D-ribose 1-phosphate + Hypoxanthine in the cytoplasm. Purine-Nucleoside Phosphorylase (Deoxyinosine) (EC 2.4.2.1, 2.4.2.4), encoded by MAP_RS17630 or WP_003878986.1.
- 2-deoxyadenosine + hydrogenphosphate ⇌ 2-Deoxy-D-ribose 1-phosphate + Adenine in the cytoplasm. Purine-Nucleoside Phosphorylase (Deoxyadenosine) (EC 2.4.2.1), encoded by MAP_RS17630 or WP_003878986.1.
- Deoxyguanosine + hydrogenphosphate ⇌ 2-Deoxy-D-ribose 1-phosphate + Guanine in the cytoplasm. Purine-Nucleoside Phosphorylase (Deoxyguanosine) (EC 2.4.2.1, 2.4.2.4), encoded by MAP_RS17630 or WP_003878986.1.
- Guanine + Water + proton → Ammonium + Xanthine in the cytoplasm. Guanine Deaminase (EC 3.5.4.3), encoded by MAP_RS03370 or WP_009978822.1 or MAP_RS17675.
- Diphosphate + Xanthosine 5-phosphate ⇌ 5-Phospho-alpha-D-ribose 1-diphosphate + Xanthine in the cytoplasm. Xanthine phosphoribosyltransferase, reversible (EC 2.4.2.22, 2.4.2.8), encoded by MAP_RS02245 or WP_003877091.1.
- Guanosine + hydrogenphosphate ⇌ Guanine + alpha-D-Ribose 1-phosphate in the cytoplasm. Purine-Nucleoside Phosphorylase (Guanosine) (EC 2.4.2.1, 2.4.2.15), encoded by MAP_RS17630 or WP_003878986.1 or WP_003877730.1.
- Nebularine + hydrogenphosphate ⇌ Purine + alpha-D-Ribose 1-phosphate in the cytoplasm. Purine nucleoside:orthophosphate ribosyltransferase, encoded by WP_003878986.1.
- Adenosine + Water → Adenine + D-ribose in the cytoplasm. adenosine hydrolase (EC 3.2.2.8), encoded by MAP_RS17910 or MAP_RS17285 or WP_003878944.1.